Lipopolysaccharide biosynthesis in an organism or community that the file does not name
Subsystem of bin31_SPAdes_re-assembly_contigs.fa_assembly.RAST.mdl (vicru93/Community-scale-metabolic-modelling-in-AD), a genome-scale metabolic model of an organism or community that the file does not name. It holds 12 reactions and 23 genes.
The model file names no subsystems; reactions are grouped by the subsystem or pathway that their identifiers have in BiGG, VMH, KEGG or MetaCyc, so a group may be only a fragment of its pathway.

- H2O + Phosphoenolpyruvate + D-Arabinose5-phosphate -> Phosphate + 3-Deoxy-D-manno-octulosonate8-phosphate in the cytosol. phosphoenolpyruvate:D-arabinose-5-phosphate C-(1-carboxyvinyl)transferase (phosphate-hydrolysing, 2-carboxy-2-oxoethyl-forming) (EC 2.5.1.55, 4.1.2.16), encoded by bin31_SPAdes_re-assembly_contigs.fa_assembly.RAST.CDS.1650_mRNA and bin31_SPAdes_re-assembly_contigs.fa_assembly.RAST.CDS.1650.
- H2O + 3-Deoxy-D-manno-octulosonate8-phosphate -> Phosphate + KDO in the cytosol. 3-Deoxy-D-manno-octulosonate-8-phosphate 8-phosphohydrolase (EC 3.1.3.45), encoded by bin31_SPAdes_re-assembly_contigs.fa_assembly.RAST.CDS.1748_mRNA and bin31_SPAdes_re-assembly_contigs.fa_assembly.RAST.CDS.826_mRNA and bin31_SPAdes_re-assembly_contigs.fa_assembly.RAST.CDS.1748 and bin31_SPAdes_re-assembly_contigs.fa_assembly.RAST.CDS.826.
- CTP + KDO -> PPi + H+ + CMP-KDO in the cytosol. CTP:3-deoxy-D-manno-octulosonate cytidylyltransferase (EC 2.7.7.38), encoded by bin31_SPAdes_re-assembly_contigs.fa_assembly.RAST.CDS.582 and bin31_SPAdes_re-assembly_contigs.fa_assembly.RAST.CDS.582_mRNA.
- CMP-KDO + KDO-lipid IV(A) <-> CMP + H+ + kdo2-lipid iva in the cytosol. CMP-3-deoxy-D-manno-oct-2-ulosonate:(KDO)-lipid IVA 3-deoxy-D-manno-oct-2-ulosonate transferase (EC 2.4.99.13), encoded by bin31_SPAdes_re-assembly_contigs.fa_assembly.RAST.CDS.287.
- kdo2-lipid iva + Dodecanoyl-ACP -> Lauroyl-KDO2-lipid IV(A) + ACP in the cytosol. Endotoxin Synthesis (lauroyl transferase) (EC 2.3.1.241, 2.3.1.-), encoded by bin31_SPAdes_re-assembly_contigs.fa_assembly.RAST.CDS.1079 and bin31_SPAdes_re-assembly_contigs.fa_assembly.RAST.CDS.1079_mRNA.
- CMP-KDO + Lipid IV(A) <-> CMP + H+ + KDO-lipid IV(A) in the cytosol. CMP-3-deoxy-D-manno-oct-2-ulosonate:lipid IVA 3-deoxy-D-manno-oct-2-ulosonate transferase (EC 2.4.99.12), encoded by bin31_SPAdes_re-assembly_contigs.fa_assembly.RAST.CDS.287.
- UDP-N-acetylglucosamine + H+ + HMA -> UDP-3-O-(beta-hydroxymyristoyl)-N-acetylglucosamine + ACP in the cytosol. (R)-3-Hydroxytetradecanoly-[acyl-carrier-protein]:UDP-N-acetyl-glucosamine 3-O-(3-hydroxytetradecanoyl)transferase (EC 2.3.1.129), encoded by bin31_SPAdes_re-assembly_contigs.fa_assembly.RAST.CDS.185_mRNA and bin31_SPAdes_re-assembly_contigs.fa_assembly.RAST.CDS.185 and bin31_SPAdes_re-assembly_contigs.fa_assembly.RAST.CDS.738 and bin31_SPAdes_re-assembly_contigs.fa_assembly.RAST.CDS.738_mRNA.
- H2O + UDP-3-O-(beta-hydroxymyristoyl)-N-acetylglucosamine <-> Acetate + UDP-3-O-(beta-hydroxymyristoyl)-D-glucosamine in the cytosol. UDP-3-O-[(3R)-3-hydroxymyristoyl]-N-acetylglucosamine amidohydrolase (EC 3.5.1.108), encoded by bin31_SPAdes_re-assembly_contigs.fa_assembly.RAST.CDS.790.
- UDP-3-O-(beta-hydroxymyristoyl)-D-glucosamine + HMA -> UDP-2,3-bis(3-hydroxytetradecanoyl)glucosamine + ACP in the cytosol. (3R)-3-hydroxymyristoyl-[acyl-carrier protein]:UDP-3-O-[(3R)-3-hydroxymyristoyl]-alpha-D-glucosamine N-acetyltransferase (EC 2.3.1.191), encoded by bin31_SPAdes_re-assembly_contigs.fa_assembly.RAST.CDS.791.
- UDP-2,3-bis(3-hydroxytetradecanoyl)glucosamine + Lipid X <-> UDP + Lipid A disaccharide in the cytosol. UDP-2,3-bis(3-hydroxytetradecanoyl)glucosamine:2,3-bis-(3-hydroxytetradecanoyl)-alpha-D-glucosaminyl-1-phosphate 2,3-bis(3-hydroxytetradecanoyl)-glucosaminyltransferase (EC 2.4.1.182), encoded by bin31_SPAdes_re-assembly_contigs.fa_assembly.RAST.CDS.2365_mRNA and bin31_SPAdes_re-assembly_contigs.fa_assembly.RAST.CDS.2365.
- ATP + Lipid A disaccharide -> ADP + H+ + Lipid IV(A) in the cytosol. ATP:2,3,2',3'-tetrakis(3-hydroxytetradecanoyl)-D-glucosaminyl-beta-D-1,6-glucosaminyl-alpha-phosphate 4-O'-phosphotransferase (EC 2.7.1.130), encoded by bin31_SPAdes_re-assembly_contigs.fa_assembly.RAST.CDS.2261 and bin31_SPAdes_re-assembly_contigs.fa_assembly.RAST.CDS.2261_mRNA.
- H2O + UDP-2,3-bis(3-hydroxytetradecanoyl)glucosamine -> 2 H+ + UMP + Lipid X in the cytosol. UDP-2,3-bis[(3R)-3-hydroxymyristoyl]-alpha-D-glucosamine 2,3-bis[(3R)-3-hydroxymyristoyl]-beta-D-glucosaminyl 1-phosphate phosphohydrolase (EC 3.6.1.54), encoded by bin31_SPAdes_re-assembly_contigs.fa_assembly.RAST.CDS.2193 and bin31_SPAdes_re-assembly_contigs.fa_assembly.RAST.CDS.2193_mRNA.